# Cardiolipin Biosynthesis CL(18:0/16:1(9Z)/20:5(5Z,8Z,11Z,14Z,17Z)/20:5(5Z,8Z,11Z,14Z,17Z)) (SMP0289687)

Organism: Mus musculus
Category: Metabolite Pathway / Metabolic

## Reactions among these elements
1. Dihydroxyacetone phosphate + NADH => Glycerol 3-phosphate + NAD; catalysed by Glycerol-3-phosphate dehydrogenase [NAD(+)], cytoplasmic (Gpd1)
2. LysoPA(18:0/0:0) + Palmitoleyl-CoA => PA(18:0/16:1(9Z)) + Coenzyme A; catalysed by 1-Acyl-sn-glycerol-3-phosphate acyltransferase epsilon (Agpat5)
3. Cytidine triphosphate + PA(18:0/16:1(9Z)) => Pyrophosphate + CDP-DG(18:0/16:1(9Z)); catalysed by Phosphatidate cytidylyltransferase 2 (Cds2)
4. CDP-DG(18:0/16:1(9Z)) + Glycerol 3-phosphate => PGP(18:0/16:1(9Z)) + Cytidine monophosphate; catalysed by CDP-diacylglycerol--glycerol-3-phosphate 3-phosphatidyltransferase, mitochondrial (Pgs1)

## Proteins
Glycerol-3-phosphate dehydrogenase [NAD(+)], cytoplasmic (Gpd1, P13707); Glycerol-3-phosphate dehydrogenase [NAD(+)], cytoplasmic (Gpd1, Q5DTS5); 1-Acyl-sn-glycerol-3-phosphate acyltransferase epsilon (Agpat5, Q9D1E8); 1-acyl-sn-glycerol-3-phosphate acyltransferase epsilon (Agpat5, Q8CGN6); Phosphatidate cytidylyltransferase 2 (Cds2, Q99L43); Phosphatidate cytidylyltransferase 2 (Cds2, Q6NSU1); CDP-diacylglycerol--glycerol-3-phosphate 3-phosphatidyltransferase, mitochondrial (Pgs1, Q8BHF7); CDP-diacylglycerol--glycerol-3-phosphate 3-phosphatidyltransferase, mitochondrial (Pgs1, Q8R4R7); Phosphatidylglycerophosphatase and protein-tyrosine phosphatase 1 (Ptpmt1, Q66GT5); Phosphatidylglycerophosphatase and protein-tyrosine phosphatase 1 (Ptpmt1, Q9D622); Glycerol-3-phosphate acyltransferase; Cardiolipin synthase

## Genes in the diagram
Gpam, Crls1

## Metabolites
CDP-DG(18:0/16:1(9Z)); CDP-DG(20:5(5Z,8Z,11Z,14Z,17Z)/20:5(5Z,8Z,11Z,14Z,17Z)); Coenzyme A; Cytidine monophosphate; Cytidine triphosphate; Dihydroxyacetone phosphate; Glycerol 3-phosphate; Heptadecanoyl-CoA; Hydrogen Ion; LysoPA(18:0/0:0); NAD; NADH; PA(18:0/16:1(9Z)); Palmitoleyl-CoA; PG(16:0/16:0); PGP(18:0/16:1(9Z)); Phosphate; Pyrophosphate; Water

## Description
Cardiolipin (CL) is an important component of the inner mitochondrial membrane where it constitutes about 20% of the total lipid composition. It is essential for the optimal function of numerous enzymes that are involved in mitochondrial energy metabolism (Wikipedia). Cardiolipin biosynthesis occurs mainly in the mitochondria, but there also exists an alternative synthesis route for CDP-diacylglycerol that takes place in the endoplasmic reticulum. This second route may supplement this pathway. All membrane-localized enzymes are coloured dark green in the image. First, dihydroxyacetone phosphate (or glycerone phosphate) from glycolysis is used by the cytosolic enzyme glycerol-3-phosphate dehydrogenase [NAD(+)] to synthesize sn-glycerol 3-phosphate. Second, the mitochondrial outer membrane enzyme glycerol-3-phosphate acyltransferase esterifies an acyl-group to the sn-1 position of sn-glycerol 3-phosphate to form 1-acyl-sn-glycerol 3-phosphate (lysophosphatidic acid or LPA). Third, the enzyme 1-acyl-sn-glycerol-3-phosphate acyltransferase converts LPA into phosphatidic acid (PA or 1,2-diacyl-sn-glycerol 3-phosphate) by esterifying an acyl-group to the sn-2 position of the glycerol backbone. PA is then transferred to the inner mitochondrial membrane to continue cardiolipin synthesis. Fourth, magnesium-dependent phosphatidate cytidylyltransferase catalyzes the conversion of PA into CDP-diacylglycerol. Fifth, CDP-diacylglycerol--glycerol-3-phosphate 3-phosphatidyltransferase synthesizes phosphatidylglycerophosphate (PGP). Sixth, phosphatidylglycerophosphatase and protein-tyrosine phosphatase dephosphorylates PGP to form phosphatidylglycerol (PG). Last, cardiolipin synthase catalyzes the synthesis of cardiolipin by transferring a phosphatidyl group from a second CDP-diacylglycerol to PG. It requires a divalent metal cation cofactor.

## References
PMID 3027100, PMID 3755721, PMID 3015943, PMID 1721057, PMID 16682971, PMID 16141072